A KEGG organism pathway
Organism: Corynebacterium pseudotuberculosis I19 (Prokaryotes > Bacteria > Actinomycetota > Corynebacterium)
The steps and any description are KEGG's general ones. This genome's genes are matched to them by orthology.

Reactions:
  L-Methionine => S-Adenosyl-L-methionine. Orthophosphate + Diphosphate + S-Adenosyl-L-methionine <=> ATP + L-Methionine + H2O (R00177, EC 2.5.1.6). Catalysed by S-adenosylmethionine synthetase: CPI19_05855.
  3-Dehydroshikimate => 3,5-Dehydroshikimate. 3-Dehydroshikimate + NADP+ <=> 3,5-Dehydroshikimate + NADPH + H+ (R12885, EC 1.1.1.25). Catalysed by shikimate dehydrogenase: CPI19_07495.

The pathway described above: Biosynthesis of various plant secondary metabolites - Corynebacterium pseudotuberculosis I19
KEGG pathway cpx00999
Class: Metabolism > Biosynthesis of other secondary metabolites
